Nucleotides and nucleic acids in an organism or community that the file does not name
Subsystem of GCF_009876385.1 (pascalaldo/bigg_models_data), a genome-scale metabolic model of an organism or community that the file does not name. It holds 7 reactions and 3 genes.
The model file names no subsystems; reactions are grouped by the subsystem or pathway that their identifiers have in BiGG, VMH, KEGG or MetaCyc, so a group may be only a fragment of its pathway.

1. Deoxycytidine kinase (ADADir), EC 2.7.1.145, 2.7.1.213, 2.7.1.74
   ATP + Deoxycytidine => ADP + DCMP + H+  (cytosol)
   Genes: CLOINNGCF_009876385_01075

2. NAD kinase  GTP (NADK1), EC 2.7.1.23
   GTP + NAD+ => GDP + H+ + NADP+  (cytosol)
   Genes: CLOINNGCF_009876385_13735

3. NAD kinase  dATP (NADK2), EC 2.7.1.23
   DATP + NAD+ => DADP + H+ + NADP+  (cytosol)
   Genes: CLOINNGCF_009876385_13735

4. NAD kinase  dGTP (NADK3), EC 2.7.1.23
   DGTP + NAD+ => DGDP + H+ + NADP+  (cytosol)
   Genes: CLOINNGCF_009876385_13735

5. NAD kinase  dCTP (NADK4), EC 2.7.1.23
   DCTP + NAD+ => DCDP + H+ + NADP+  (cytosol)
   Genes: CLOINNGCF_009876385_13735

6. NAD kinase  dTTP (NADK5), EC 2.7.1.23
   DTTP + NAD+ => DTDP + H+ + NADP+  (cytosol)
   Genes: CLOINNGCF_009876385_13735

7. Phosphoribosylaminoimidazole synthetase (PRAIS_1), EC 6.3.3.1
   ATP + 2-(Formamido)-N1-(5-phospho-D-ribosyl)acetamidine => ADP + 5-amino-1-(5-phospho-D-ribosyl)imidazole + H+ + Phosphate  (cytosol)
   Genes: CLOINNGCF_009876385_13200

Genes: CLOINNGCF_009876385_01075, CLOINNGCF_009876385_13735, CLOINNGCF_009876385_13200